One subsystem of KBase model GCF_000180175.2, a genome-scale metabolic model of Plautia stali symbiont: 56 reactions and 35 genes.
The model file names no subsystems; reactions are grouped by the subsystem or pathway that their identifiers have in BiGG, VMH, KEGG or MetaCyc, so a group may be only a fragment of its pathway.

1. ATP:CMP phosphotransferase, EC 2.7.4.14, 2.7.4.25
   ATP + CMP + H+ <-> ADP + CDP  (cytosol)
   Genes: EO5_RS04135

2. 2'-Deoxycytidine diphosphate:oxidized-thioredoxin 2'-oxidoreductase, EC 1.17.4.1
   CDP + trdrd -> H2O + dCDP + trdox  (cytosol)
   Genes: EO5_RS09250 or (EO5_RS12995 and EO5_RS13005) or EO5_RS09255

3. ATP:dCDP phosphotransferase, EC 2.7.4.6
   ATP + dCDP <-> ADP + dCTP  (cytosol)
   Genes: EO5_RS10525

4. dCTP:cytidine 5'-phosphotransferase, EC 2.7.1.48
   dCTP + Cytidine <-> CMP + H+ + dCDP  (cytosol)
   Genes: EO5_RS19470

5. ATP:dCMP phosphotransferase, EC 2.7.4.14, 2.7.4.25
   ATP + H+ + dCMP <-> ADP + dCDP  (cytosol)
   Genes: EO5_RS04135

6. dCTP:uridine 5'-phosphotransferase, EC 2.7.1.48
   Uridine + dCTP <-> H+ + UMP + dCDP  (cytosol)
   Genes: EO5_RS19470

7. dATP:uridine 5'-phosphotransferase, EC 2.7.1.48
   dATP + Uridine <-> H+ + UMP + dADP  (cytosol)
   Genes: EO5_RS19470

8. UDP-glucose glucophosphohydrolase, EC 3.6.1.45, 3.6.1.8, 3.6.1.9
   H2O + UDP-glucose <-> 2 H+ + Glucose-1-phosphate + UMP  (cytosol)
   Genes: EO5_RS18860

9. dTTP:uridine 5'-phosphotransferase, EC 2.7.1.48
   Uridine + TTP <-> H+ + UMP + dTDP  (cytosol)
   Genes: EO5_RS19470

10. Uridine 5'-monophosphate phosphohydrolase, EC 3.1.3.5
   H2O + UMP -> Phosphate + Uridine  (cytosol)
   Genes: EO5_RS18860

11. UTP:uridine 5'-phosphotransferase, EC 2.7.1.48
   UTP + Uridine <-> UDP + H+ + UMP  (cytosol)
   Genes: EO5_RS19470

12. dGTP:uridine 5'-phosphotransferase, EC 2.7.1.48
   dGTP + Uridine <-> H+ + UMP + dGDP  (cytosol)
   Genes: EO5_RS19470

13. GTP:uridine 5'-phosphotransferase, EC 2.7.1.48
   GTP + Uridine <-> GDP + H+ + UMP  (cytosol)
   Genes: EO5_RS19470

14. ATP:uridine 5'-phosphotransferase, EC 2.7.1.48
   ATP + Uridine <-> ADP + H+ + UMP  (cytosol)
   Genes: EO5_RS19470

15. dUTP:uridine 5'-phosphotransferase, EC 2.7.1.48
   Uridine + dUTP <-> H+ + UMP + dUDP  (cytosol)
   Genes: EO5_RS19470

16. ITP:uridine 5'-phosphotransferase, EC 2.7.1.48
   ITP + Uridine <-> H+ + IDP + UMP  (cytosol)
   Genes: EO5_RS19470

17. ITP:cytidine 5'-phosphotransferase, EC 2.7.1.48
   ITP + Cytidine <-> CMP + H+ + IDP  (cytosol)
   Genes: EO5_RS04135

18. dUTP:cytidine 5'-phosphotransferase, EC 2.7.1.48
   dUTP + Cytidine <-> CMP + H+ + dUDP  (cytosol)
   Genes: EO5_RS19470

19. ATP:dUDP phosphotransferase, EC 2.7.4.6
   ATP + dUDP <-> ADP + dUTP  (cytosol)
   Genes: EO5_RS10525

20. dUTP nucleotidohydrolase, EC 3.6.1.19, 3.6.1.23
   H2O + dUTP -> PPi + 2 H+ + dUMP  (cytosol)
   Genes: EO5_RS12335

21. ATP:deoxyuridine 5'-phosphotransferase, EC 2.7.1.21
   ATP + Deoxyuridine <-> ADP + H+ + dUMP  (cytosol)
   Genes: EO5_RS06155

22. 2'-Deoxyuridine 5'-monophosphate phosphohydrolase, EC 3.1.3.5
   H2O + dUMP -> Phosphate + Deoxyuridine  (cytosol)
   Genes: EO5_RS18860

23. deoxyuridine:orthophosphate 2-deoxy-D-ribosyltransferase, EC 2.4.2.1, 2.4.2.23, 2.4.2.3
   Phosphate + Deoxyuridine <-> Uracil + deoxyribose-1-phosphate  (cytosol)
   Genes: EO5_RS19800

24. uracil hydro-lyase (adding D-ribose 5-phosphate;pseudouridine-5'-phosphate-forming), EC 3.2.-.-, 4.2.1.70
   Uracil + ribose-5-phosphate -> H2O + Pseudouridine 5'-phosphate  (cytosol)
   Genes: (EO5_RS09005 and EO5_RS07455) or (EO5_RS14490 and EO5_RS09895 and EO5_RS06280 and EO5_RS17465 and EO5_RS14280)

25. UMP:diphosphate phospho-alpha-D-ribosyltransferase, EC 2.4.2.9
   Uracil + PRPP -> PPi + H+ + UMP  (cytosol)
   Genes: EO5_RS10345

26. thymidine:phosphate deoxy-alpha-D-ribosyltransferase, EC 2.4.2.2, 2.4.2.4
   Phosphate + Thymidine <-> Thymine + deoxyribose-1-phosphate  (cytosol)
   Genes: EO5_RS19790

27. 5,10-Methylenetetrahydrofolate:dUMP C-methyltransferase, EC 2.1.1.45
   5-10-Methylenetetrahydrofolate + dUMP -> dTMP + Dihydrofolate  (cytosol)
   Genes: EO5_RS18245

28. Thymidylate 5'-phosphohydrolase, EC 3.1.3.35, 3.1.3.5
   H2O + dTMP -> Phosphate + Thymidine  (cytosol)
   Genes: EO5_RS18860

29. ATP:thymidine 5'-phosphotransferase, EC 2.7.1.21
   ATP + Thymidine <-> ADP + H+ + dTMP  (cytosol)
   Genes: EO5_RS06155

30. ATP:dTMP phosphotransferase, EC 2.7.4.12, 2.7.4.13, 2.7.4.9
   ATP + H+ + dTMP <-> ADP + dTDP  (cytosol)
   Genes: EO5_RS14435

31. dTTP:cytidine 5'-phosphotransferase, EC 2.7.1.48
   TTP + Cytidine <-> CMP + H+ + dTDP  (cytosol)
   Genes: EO5_RS19470

32. ATP:dTDP phosphotransferase, EC 2.7.4.6
   ATP + dTDP <-> ADP + TTP  (cytosol)
   Genes: EO5_RS10525

33. dGTP:cytidine 5'-phosphotransferase, EC 2.7.1.48
   dGTP + Cytidine <-> CMP + H+ + dGDP  (cytosol)
   Genes: EO5_RS19470

34. dATP:cytidine 5'-phosphotransferase, EC 2.7.1.48
   dATP + Cytidine <-> CMP + H+ + dADP  (cytosol)
   Genes: EO5_RS19470

35. dCTP aminohydrolase, EC 3.5.4.13
   H2O + H+ + dCTP -> NH3 + dUTP  (cytosol)
   Genes: EO5_RS19465

36. NADPH:oxidized-thioredoxin oxidoreductase, EC 1.6.4.5, 1.8.1.9
   NADPH + H+ + trdox <-> NADP + trdrd  (cytosol)
   Genes: EO5_RS04070

37. 2'-Deoxyuridine 5'-diphosphate:oxidized-thioredoxin 2'-oxidoreductase, EC 1.17.4.1
   UDP + trdrd -> H2O + dUDP + trdox  (cytosol)
   Genes: EO5_RS09250 or (EO5_RS12995 and EO5_RS13005) or EO5_RS09255

38. ATP:CDP phosphotransferase, EC 2.7.4.6
   ATP + CDP <-> ADP + CTP  (cytosol)
   Genes: EO5_RS10525

39. UTP:ammonia ligase(ADP-forming), EC 6.3.4.2
   ATP + NH3 + UTP <-> ADP + Phosphate + CTP + 2 H+  (cytosol)
   Genes: EO5_RS18075 and EO5_RS05060

40. CTP aminohydrolase, EC 3.5.4.13
   H2O + CTP + H+ -> NH3 + UTP  (cytosol)
   Genes: EO5_RS19465

41. UTP:L-glutamine amido-ligase (ADP-forming), EC 6.3.4.2
   H2O + ATP + L-Glutamine + UTP -> ADP + Phosphate + L-Glutamate + CTP + 2 H+  (cytosol)
   Genes: EO5_RS18075 and EO5_RS05060

42. UTP:cytidine 5'-phosphotransferase, EC 2.7.1.48
   UTP + Cytidine <-> UDP + CMP + H+  (cytosol)
   Genes: EO5_RS19470

43. ATP:UDP phosphotransferase, EC 2.7.4.6
   ATP + UDP <-> ADP + UTP  (cytosol)
   Genes: EO5_RS10525

44. 2'-Deoxycytidine 5'-monophosphate phosphohydrolase, EC 3.1.3.-, 3.1.3.5
   H2O + dCMP -> Phosphate + Deoxycytidine  (cytosol)
   Genes: EO5_RS18860

45. Deoxycytidine aminohydrolase, EC 3.5.4.14, 3.5.4.5
   H2O + H+ + Deoxycytidine -> NH3 + Deoxyuridine  (cytosol)
   Genes: EO5_RS09550

46. Cytosine aminohydrolase, EC 3.5.4.1
   H2O + H+ + Cytosine -> NH3 + Uracil  (cytosol)
   Genes: EO5_RS16200

47. Orotidine-5'-phosphate:diphosphate phospho-alpha-D-ribosyl-transferase, EC 2.4.2.10
   PRPP + Orotate -> PPi + H+ + Orotidylic acid  (cytosol)
   Genes: EO5_RS02575

48. orotidine-5'-phosphate carboxy-lyase (UMP-forming), EC 4.1.1.23
   H+ + Orotidylic acid -> CO2 + UMP  (cytosol)
   Genes: EO5_RS06345

49. (S)-Dihydroorotate amidohydrolase, EC 3.5.2.3
   H2O + S-Dihydroorotate <-> H+ + N-Carbamoyl-L-aspartate  (cytosol)
   Genes: EO5_RS14600

50. Cytidine-5'-monophosphate phosphohydrolase, EC 3.1.3.5, 3.1.3.91
   H2O + CMP -> Phosphate + Cytidine  (cytosol)
   Genes: EO5_RS18860

51. GTP:cytidine 5'-phosphotransferase, EC 2.7.1.-, 2.7.1.48
   GTP + Cytidine <-> GDP + CMP + H+  (cytosol)
   Genes: EO5_RS19470

52. ATP:cytidine 5'-phosphotransferase, EC 2.7.1.-, 2.7.1.213, 2.7.1.48
   ATP + Cytidine <-> ADP + CMP + H+  (cytosol)
   Genes: EO5_RS19470

53. Cytidine aminohydrolase, EC 3.5.4.5
   H2O + H+ + Cytidine -> NH3 + Uridine  (cytosol)
   Genes: EO5_RS09550

54. 5-Methylcytosine aminohydrolase, EC 3.5.4.1
   H2O + H+ + 5-Methylcytosine -> NH3 + Thymine  (cytosol)
   Genes: EO5_RS16200

55. hydrogen-carbonate:L-glutamine amido-ligase (ADP-forming, carbamate-phosphorylating), EC 6.3.5.5
   H2O + 2 ATP + L-Glutamine + H2CO3 -> 2 ADP + Phosphate + L-Glutamate + 2 H+ + Carbamoylphosphate  (cytosol)
   Genes: EO5_RS17415 and EO5_RS17410

56. Carbamoyl-phosphate:L-aspartate carbamoyltransferase, EC 2.1.3.2
   L-Aspartate + Carbamoylphosphate -> Phosphate + H+ + N-Carbamoyl-L-aspartate  (cytosol)
   Genes: EO5_RS07350 or EO5_RS07355

Genes: EO5_RS04135, EO5_RS10525, EO5_RS19470, EO5_RS18860, EO5_RS06345, EO5_RS16200, EO5_RS02575, EO5_RS14600, EO5_RS19790, EO5_RS06155, EO5_RS09005, EO5_RS07455, EO5_RS14490, EO5_RS09895, EO5_RS06280, EO5_RS17465, EO5_RS14280, EO5_RS10345, EO5_RS18075, EO5_RS05060, EO5_RS07350, EO5_RS07355, EO5_RS19465, EO5_RS17415, EO5_RS17410, EO5_RS09550, EO5_RS09250, EO5_RS12995, EO5_RS13005, EO5_RS09255, EO5_RS19800, EO5_RS12335, EO5_RS14435, EO5_RS04070, EO5_RS18245

Subsystem: Pyrimidine metabolism